One subsystem of bin15.mdl (vicru93/Community-scale-metabolic-modelling-in-AD), a genome-scale metabolic model of an organism or community that the file does not name: 7 reactions.
The model file names no subsystems; reactions are grouped by the subsystem or pathway that their identifiers have in BiGG, VMH, KEGG or MetaCyc, so a group may be only a fragment of its pathway.

reaction | equation | compartment | EC | gene rule | PMID
2-octaprenyl-6-methoxyphenol hydroxylase (anaerobic) | 2-Octaprenyl-6-methoxyphenol + 3 H2O + 2 ATP + NAD → 2-Octaprenyl-6-methoxy-1,4-benzoquinol + NADH + 2 ADP + 2 Phosphate + 3 H+ | cytosol | - | - | -
2C-methyl-D-erythritol 2,4 cyclodiphosphate dehydratase | 2-C-methyl-D-erythritol2-4-cyclodiphosphate + NADH + H+ → 1-Hydroxy-2-methyl-2-butenyl 4-diphosphate + H2O + NAD | cytosol | - | - | -
protoporphyrinogen oxidase (anaerobic) | ProtoporphyrinogenIX + 3 Fumarate → Protoporphyrin + 3 Succinate | cytosol | 1.3.3.4 | - | -
L-aspartate oxidase | H+ + Iminoaspartate + Menaquinol 8 → L-Aspartate + Menaquinone 8 | cytosol | - | - | -
1-Deoxy-D-xylulose kinase | 1-Deoxy-D-xylulose + ATP → ADP + H+ + 1-deoxy-D-xylulose5-phosphate | cytosol | 2.7.1.- | - | -
S-adenosylmethione:2-demethylmenaquinone methyltransferase | S-Adenosyl-L-methionine + 2-Demethylmenaquinone 8 → S-Adenosyl-homocysteine + H+ + Menaquinone 8 | cytosol | - | - | -
2-Octaprenyl-3-methyl-6-methoxy-1,4-benzoquinol hydroxylase (anaerobic) | 2-Octaprenyl3-methyl-6-methoxy- 1,4-benzoquinol + 3 H2O + 2 ATP + NAD → NADH + 2 ADP + 2 Phosphate + 3 H+ + 2-Octaprenyl-3-methyl-5-hydroxy-6-methoxy-1,4-benzoquinol | cytosol | - | - | -

Subsystem: Cofactor and Prosthetic Group Biosynthesis